A KEGG organism pathway
Organism: Photorhabdus laumondii subsp. laumondii DSPV002N (Prokaryotes > Bacteria > Enterobacteria > Photorhabdus)
Genes are placed on KEGG's reference pathway by orthology. The organism may not use every step.
Only part of this genome's gene assignments is listed here.

## Reaction sequence 1
1. (S)-1-Pyrroline-5-carboxylate + Malonyl-CoA => (2S,5S)-trans-Carboxymethylproline. Malonyl-CoA + (S)-1-Pyrroline-5-carboxylate + H2O <=> CoA + (2S,5S)-trans-Carboxymethylproline + CO2 (R10485, EC 2.3.1.226). Catalysed by carboxymethylproline synthase: A4R40_00885.
2. (2S,5S)-trans-Carboxymethylproline => (3S,5S)-Carbapenam-3-carboxylic acid. ATP + (2S,5S)-trans-Carboxymethylproline <=> AMP + Diphosphate + (3S,5S)-Carbapenam-3-carboxylic acid (R10556, EC 6.3.3.6). Catalysed by carbapenam-3-carboxylate synthase: A4R40_00880.
3. (3S,5S)-Carbapenam-3-carboxylic acid => (5R)-Carbapen-2-em-3-carboxylate. (3S,5S)-Carbapenam-3-carboxylic acid + 2-Oxoglutarate + Oxygen <=> (5R)-Carbapen-2-em-3-carboxylate + Succinate + CO2 + H2O (R10415, EC 1.14.20.3). Catalysed by (5R)-carbapenem-3-carboxylate synthase: A4R40_00890.

## Further reactions
- L-Glutamate => L-Glutamyl 5-phosphate. ATP + L-Glutamate <=> ADP + L-Glutamyl 5-phosphate (R00239, EC 2.7.2.11). Catalysed by glutamate 5-kinase: A4R40_06140.
- L-Glutamyl 5-phosphate => L-Glutamate 5-semialdehyde. L-Glutamate 5-semialdehyde + Orthophosphate + NADP+ <=> L-Glutamyl 5-phosphate + NADPH + H+ (R03313, EC 1.2.1.41). Catalysed by glutamate-5-semialdehyde dehydrogenase: A4R40_06145.
- L-Proline => (S)-1-Pyrroline-5-carboxylate. L-Proline + FAD <=> (S)-1-Pyrroline-5-carboxylate + FADH2 (R10507, EC 1.5.-.-). Catalysed by carbapenem biosynthesis protein, putative proline dehydrogenase: A4R40_00895; carbapenem biosynthesis protein CpmE: A4R40_00900.

Name of this pathway: Carbapenem biosynthesis - Photorhabdus laumondii subsp. laumondii DSPV002N
KEGG pathway plum00332
Class: Metabolism > Biosynthesis of other secondary metabolites

Carbapenems are broad-spectrum beta-lactam antibiotics, which are often considered as the antibiotics of last resort. A naturally occurring carbapenem, thienamycin, was first discovered in Streptomyces cattleya. This diagram shows how a simple carbapenem, carbapenem-3-carboxylate, is synthesized from malonyl-CoA and pyrroline-5-carboxylate. For structurally complex carbapenems, such as thienamycin, olivanic acid, epi-thienamycin and carbapenems of the OA-6129 group, uncertainty remains about the mechanism and timing for the inversion of the C-5 carbapenam bridgehead, the desaturation of the C-2/C-3 bond and the attachment of the C-2 and C-6 side chains.

## Modules complete in this genome
- Carbapenem-3-carboxylate biosynthesis, pyrroline-5-carboxylate + malonyl-CoA => carbapenem-3-carboxylate (M00675)
